One subsystem of GCA_003315195.1 (dienerlab/2026_strain_course), a genome-scale metabolic model of an organism or community that the file does not name: 75 reactions and 13 genes.

reaction | equation | compartment | EC | gene rule | PMID
Dodecanoyl-[acyl-carrier protein]:malonyl-CoA C-acyltransferase(decarboxylating, oxoacyl- and enoyl-reducing) | H+ + NADH + (2E)-Dodecenoyl-[acp] => NAD + Dodecanoyl-ACP | cytosol | 2.3.1.85, 2.3.1.86 | QNRV01000002_1_2 or QNRV01000006_1_3 or QNRV01000006_1_4 or QNRV01000015_1_13 or QNRV01000019_1_58 or QNRV01000027_1_21 or QNRV01000027_1_22 or QNRV01000045_1_9 | -
dodecanoyl-[acyl-carrier-protein]:malonyl-[acyl-carrier-protein] C-acyltransferase (decarboxylating) | H+ + Dodecanoyl-ACP + Malonyl-acyl-carrierprotein- => CO2 + 3-oxotetradecanoyl-acp + ACP | cytosol | 2.3.1.179, 2.3.1.41 | QNRV01000001_1_65 or QNRV01000002_1_2 or QNRV01000004_1_17 or QNRV01000004_1_21 or QNRV01000006_1_3 or QNRV01000006_1_4 or QNRV01000015_1_13 or QNRV01000027_1_21 or QNRV01000027_1_22 or QNRV01000045_1_9 | -
(3R)-3-Hydroxytetradecanoyl-[acyl-carrier-protein]:NADP+ oxidoreductase | NADP + HMA <=> H+ + NADPH + 3-oxotetradecanoyl-acp | cytosol | 2.3.1.85, 2.3.1.86 | QNRV01000001_1_66 or QNRV01000002_1_2 or QNRV01000004_1_19 or QNRV01000006_1_3 or QNRV01000006_1_4 or QNRV01000015_1_13 or QNRV01000027_1_21 or QNRV01000027_1_22 or QNRV01000045_1_9 | -
(3R)-3-Hydroxybutanoyl-[acyl-carrier-protein] hydro-lyase | (R)-3-Hydroxybutanoyl-[acyl-carrier protein] => H2O + But-2-enoyl-[acyl-carrier protein] | cytosol | 4.2.1.59 | - | -
Butyryl-[acyl-carrier protein]:malonyl-CoA C-acyltransferase(decarboxylating, oxoacyl- and enoyl-reducing) | H+ + NADH + But-2-enoyl-[acyl-carrier protein] => NAD + Butyryl-ACP | cytosol | 2.3.1.85, 2.3.1.86 | QNRV01000002_1_2 or QNRV01000006_1_3 or QNRV01000006_1_4 or QNRV01000015_1_13 or QNRV01000019_1_58 or QNRV01000027_1_21 or QNRV01000027_1_22 or QNRV01000045_1_9 | -
butyryl-[acyl-carrier protein]:malonyl-[acyl-carrier-protein] C-acyltransferase (decarboxylating) | H+ + Butyryl-ACP + Malonyl-acyl-carrierprotein- => CO2 + 3-Oxohexanoyl-[acp] + ACP | cytosol | 2.3.1.179, 2.3.1.41 | QNRV01000001_1_65 or QNRV01000002_1_2 or QNRV01000004_1_17 or QNRV01000004_1_21 or QNRV01000006_1_3 or QNRV01000006_1_4 or QNRV01000015_1_13 or QNRV01000027_1_21 or QNRV01000027_1_22 or QNRV01000045_1_9 | -
(3R)-3-Hydroxyhexanoyl-[acyl-carrier-protein]:NADP+ oxidoreductase | NADP + D-3-Hydroxyhexanoyl-[acp] <=> H+ + NADPH + 3-Oxohexanoyl-[acp] | cytosol | 2.3.1.85, 2.3.1.86 | QNRV01000001_1_66 or QNRV01000002_1_2 or QNRV01000004_1_19 or QNRV01000006_1_3 or QNRV01000006_1_4 or QNRV01000015_1_13 or QNRV01000027_1_21 or QNRV01000027_1_22 or QNRV01000045_1_9 | -
3-hydroxyacyl-[acyl-carrier-protein] dehydratase (n-C4:0) | (R)-3-Hydroxyacyl-[acyl-carrier protein] <=> H2O + But-2-enoyl-[acyl-carrier protein] | cytosol | 4.2.1.59 | - | -
(3R)-3-Hydroxybutanoyl-[acyl-carrier-protein] hydro-lyase | D-3-Hydroxyhexanoyl-[acp] <=> H2O + (2E)-Hexenoyl-[acp] | cytosol | 2.3.1.85, 2.3.1.86 | QNRV01000002_1_2 or QNRV01000006_1_3 or QNRV01000006_1_4 or QNRV01000015_1_13 or QNRV01000027_1_21 or QNRV01000027_1_22 or QNRV01000045_1_9 | -
Hexanoyl-[acyl-carrier protein]:malonyl-CoA C-acyltransferase(decarboxylating, oxoacyl- and enoyl-reducing) | H+ + NADH + (2E)-Hexenoyl-[acp] => NAD + Hexanoyl-ACP | cytosol | 2.3.1.85, 2.3.1.86 | QNRV01000002_1_2 or QNRV01000006_1_3 or QNRV01000006_1_4 or QNRV01000015_1_13 or QNRV01000019_1_58 or QNRV01000027_1_21 or QNRV01000027_1_22 or QNRV01000045_1_9 | -
hexanoyl-[acyl-carrier protein]:malonyl-[acyl-carrier-protein] C-acyltransferase (decarboxylating) | H+ + Hexanoyl-ACP + Malonyl-acyl-carrierprotein- => CO2 + 3-oxooctanoyl-acp + ACP | cytosol | 2.3.1.179, 2.3.1.41 | QNRV01000001_1_65 or QNRV01000002_1_2 or QNRV01000004_1_17 or QNRV01000004_1_21 or QNRV01000006_1_3 or QNRV01000006_1_4 or QNRV01000015_1_13 or QNRV01000027_1_21 or QNRV01000027_1_22 or QNRV01000045_1_9 | -
(3R)-3-Hydroxyoctanoyl-[acyl-carrier-protein]:NADP+ oxidoreductase | NADP + (R)-3-Hydroxyoctanoyl-[acyl-carrier protein] <=> H+ + NADPH + 3-oxooctanoyl-acp | cytosol | 2.3.1.85, 2.3.1.86 | QNRV01000001_1_66 or QNRV01000002_1_2 or QNRV01000004_1_19 or QNRV01000006_1_3 or QNRV01000006_1_4 or QNRV01000015_1_13 or QNRV01000027_1_21 or QNRV01000027_1_22 or QNRV01000045_1_9 | -
(3R)-3-Hydroxypalmitoyl-[acyl-carrier-protein] hydro-lyase | R-3-hydroxypalmitoyl-acyl-carrierprotein- <=> H2O + (2E)-Hexadecenoyl-[acp] | cytosol | 2.3.1.85, 2.3.1.86 | QNRV01000002_1_2 or QNRV01000006_1_3 or QNRV01000006_1_4 or QNRV01000015_1_13 or QNRV01000027_1_21 or QNRV01000027_1_22 or QNRV01000045_1_9 | -
Hexadecanoyl-[acyl-carrier protein]:malonyl-CoA C-acyltransferase(decarboxylating, oxoacyl- and enoyl-reducing) | H+ + NADH + (2E)-Hexadecenoyl-[acp] => NAD + hexadecanoyl-acp | cytosol | 2.3.1.85, 2.3.1.86 | QNRV01000002_1_2 or QNRV01000006_1_3 or QNRV01000006_1_4 or QNRV01000015_1_13 or QNRV01000019_1_58 or QNRV01000027_1_21 or QNRV01000027_1_22 or QNRV01000045_1_9 | -
trans hexadecenoyl-[acp] reductase | H+ + NADH + (2E)-Hexadecenoyl-[acp] => NAD + Palmitoyl-ACP | cytosol | 1.3.1.9 | QNRV01000019_1_58 | -
3-oxoacyl-[acyl-carrier-protein] synthase (n-C18:0) | H+ + Malonyl-acyl-carrierprotein- + Palmitoyl-ACP => CO2 + ACP + 3-Oxooctadecanoyl-[acyl-carrier protein] | cytosol | 2.3.1.179, 2.3.1.41 | QNRV01000001_1_65 or QNRV01000004_1_17 | -
3-oxoacyl-[acyl-carrier-protein] reductase (n-C18:0) | H+ + NADPH + 3-Oxooctadecanoyl-[acyl-carrier protein] <=> NADP + R-3-Hydroxyoctadecanoyl-acyl-carrierprotein- | cytosol | 1.1.1.100 | QNRV01000001_1_66 or QNRV01000004_1_19 | -
3-hydroxyacyl-[acyl-carrier-protein] dehydratase (n-C18:0) | R-3-Hydroxyoctadecanoyl-acyl-carrierprotein- => H2O + trans-octadec-2-enoyl-[acyl-carrier protein] | cytosol | 4.2.1.59 | - | -
(3R)-3-Hydroxybutanoyl-[acyl-carrier-protein] hydro-lyase | (R)-3-Hydroxyoctanoyl-[acyl-carrier protein] => H2O + (2E)-Octenoyl-[acp] | cytosol | 2.3.1.85, 2.3.1.86 | QNRV01000002_1_2 or QNRV01000006_1_3 or QNRV01000006_1_4 or QNRV01000015_1_13 or QNRV01000027_1_21 or QNRV01000027_1_22 or QNRV01000045_1_9 | -
Octanoyl-[acyl-carrier protein]:malonyl-CoA C-acyltransferase(decarboxylating, oxoacyl- and enoyl-reducing) | H+ + NADH + (2E)-Octenoyl-[acp] => NAD + Octanoyl-ACP | cytosol | 2.3.1.85, 2.3.1.86 | QNRV01000002_1_2 or QNRV01000006_1_3 or QNRV01000006_1_4 or QNRV01000015_1_13 or QNRV01000019_1_58 or QNRV01000027_1_21 or QNRV01000027_1_22 or QNRV01000045_1_9 | -
Octanoyl-[acyl-carrier protein]:malonyl-[acyl-carrier-protein] C-acyltransferase (decarboxylating) | H+ + Octanoyl-ACP + Malonyl-acyl-carrierprotein- => CO2 + 3-oxodecanoyl-acp + ACP | cytosol | 2.3.1.179, 2.3.1.41 | QNRV01000001_1_65 or QNRV01000002_1_2 or QNRV01000004_1_17 or QNRV01000004_1_21 or QNRV01000006_1_3 or QNRV01000006_1_4 or QNRV01000015_1_13 or QNRV01000027_1_21 or QNRV01000027_1_22 or QNRV01000045_1_9 | -
(3R)-3-Hydroxydecanoyl-[acyl-carrier-protein]:NADP+ oxidoreductase | H+ + NADPH + 3-oxodecanoyl-acp => NADP + (R)-3-Hydroxydecanoyl-[acyl-carrier protein] | cytosol | 2.3.1.85, 2.3.1.86 | QNRV01000001_1_66 or QNRV01000002_1_2 or QNRV01000004_1_19 or QNRV01000006_1_3 or QNRV01000006_1_4 or QNRV01000015_1_13 or QNRV01000027_1_21 or QNRV01000027_1_22 or QNRV01000045_1_9 | -
(3R)-3-Hydroxybutanoyl-[acyl-carrier-protein] hydro-lyase | (R)-3-Hydroxydecanoyl-[acyl-carrier protein] <=> H2O + (2E)-Decenoyl-[acp] | cytosol | 2.3.1.85, 2.3.1.86 | QNRV01000002_1_2 or QNRV01000006_1_3 or QNRV01000006_1_4 or QNRV01000015_1_13 or QNRV01000027_1_21 or QNRV01000027_1_22 or QNRV01000045_1_9 | -
Decanoyl-[acyl-carrier protein]:malonyl-CoA C-acyltransferase(decarboxylating, oxoacyl- and enoyl-reducing) | H+ + NADH + (2E)-Decenoyl-[acp] => NAD + Decanoyl-ACP | cytosol | 2.3.1.85, 2.3.1.86 | QNRV01000002_1_2 or QNRV01000006_1_3 or QNRV01000006_1_4 or QNRV01000015_1_13 or QNRV01000019_1_58 or QNRV01000027_1_21 or QNRV01000027_1_22 or QNRV01000045_1_9 | -
Decanoyl-[acyl-carrier protein]:malonyl-[acyl-carrier-protein] C-acyltransferase (decarboxylating) | H+ + Decanoyl-ACP + Malonyl-acyl-carrierprotein- => CO2 + 3-oxododecanoyl-acp + ACP | cytosol | 2.3.1.179, 2.3.1.41 | QNRV01000001_1_65 or QNRV01000002_1_2 or QNRV01000004_1_17 or QNRV01000004_1_21 or QNRV01000006_1_3 or QNRV01000006_1_4 or QNRV01000015_1_13 or QNRV01000027_1_21 or QNRV01000027_1_22 or QNRV01000045_1_9 | -
(3R)-3-Hydroxydodecanoyl-[acyl-carrier-protein]:NADP+ oxidoreductase | NADP + D-3-Hydroxydodecanoyl-[acp] <=> H+ + NADPH + 3-oxododecanoyl-acp | cytosol | 2.3.1.85, 2.3.1.86 | QNRV01000001_1_66 or QNRV01000002_1_2 or QNRV01000004_1_19 or QNRV01000006_1_3 or QNRV01000006_1_4 or QNRV01000015_1_13 or QNRV01000027_1_21 or QNRV01000027_1_22 or QNRV01000045_1_9 | -
(3R)-3-Hydroxypalmitoyl-[acyl-carrier-protein] hydro-lyase | HMA <=> H2O + (2E)-Tetradecenoyl-[acp] | cytosol | 2.3.1.85, 2.3.1.86 | QNRV01000002_1_2 or QNRV01000006_1_3 or QNRV01000006_1_4 or QNRV01000015_1_13 or QNRV01000027_1_21 or QNRV01000027_1_22 or QNRV01000045_1_9 | -
Tetradecanoyl-[acyl-carrier protein]:malonyl-CoA C-acyltransferase(decarboxylating, oxoacyl- and enoyl-reducing) | H+ + NADH + (2E)-Tetradecenoyl-[acp] => NAD + Myristoyl-ACP | cytosol | 2.3.1.85, 2.3.1.86 | QNRV01000002_1_2 or QNRV01000006_1_3 or QNRV01000006_1_4 or QNRV01000015_1_13 or QNRV01000019_1_58 or QNRV01000027_1_21 or QNRV01000027_1_22 or QNRV01000045_1_9 | -
Tetradecanoyl-[acyl-carrier protein]:malonyl-[acyl-carrier-protein] C-acyltransferase (decarboxylating) | H+ + Myristoyl-ACP + Malonyl-acyl-carrierprotein- => CO2 + 3-oxohexadecanoyl-acp + ACP | cytosol | 2.3.1.179, 2.3.1.41 | QNRV01000001_1_65 or QNRV01000002_1_2 or QNRV01000004_1_17 or QNRV01000004_1_21 or QNRV01000006_1_3 or QNRV01000006_1_4 or QNRV01000015_1_13 or QNRV01000027_1_21 or QNRV01000027_1_22 or QNRV01000045_1_9 | -
(3R)-3-Hydroxypalmitoyl-[acyl-carrier-protein]:NADP+ oxidoreductase | NADP + R-3-hydroxypalmitoyl-acyl-carrierprotein- <=> H+ + NADPH + 3-oxohexadecanoyl-acp | cytosol | 2.3.1.85, 2.3.1.86 | QNRV01000001_1_66 or QNRV01000002_1_2 or QNRV01000004_1_19 or QNRV01000006_1_3 or QNRV01000006_1_4 or QNRV01000015_1_13 or QNRV01000027_1_21 or QNRV01000027_1_22 or QNRV01000045_1_9 | -
(3R)-3-Hydroxybutanoyl-[acyl-carrier protein]:NADP+ oxidoreductase | NADP + (R)-3-Hydroxybutanoyl-[acyl-carrier protein] <=> H+ + NADPH + Acetoacetyl-ACP | cytosol | 2.3.1.85, 2.3.1.86 | QNRV01000001_1_66 or QNRV01000002_1_2 or QNRV01000004_1_19 or QNRV01000006_1_3 or QNRV01000006_1_4 or QNRV01000015_1_13 or QNRV01000027_1_21 or QNRV01000027_1_22 or QNRV01000045_1_9 | -
Acyl-[acyl-carrier-protein]:malonyl-[acyl-carrier-protein] C-acyltransferase (decarboxylating) | H+ + Malonyl-acyl-carrierprotein- + Acetyl-ACP => CO2 + Acetoacetyl-ACP + ACP | cytosol | 2.3.1.179, 2.3.1.41 | QNRV01000001_1_65 or QNRV01000002_1_2 or QNRV01000004_1_17 or QNRV01000004_1_21 or QNRV01000006_1_3 or QNRV01000006_1_4 or QNRV01000015_1_13 or QNRV01000027_1_21 or QNRV01000027_1_22 or QNRV01000045_1_9 | -
4-methyl-3-oxo-hexanoyl-ACP:NADP+ oxidoreductase | H+ + NADPH + 4-methyl-3-oxo-hexanoyl-ACP <=> NADP + 4-methyl-3-hydroxy-hexanoyl-ACP | cytosol | 1.1.1.100 | QNRV01000001_1_66 or QNRV01000004_1_19 | -
6-methyl-3-oxo-octanoyl-ACP:NADP+ oxidoreductase | H+ + NADPH + 6-methyl-3-oxo-octanoyl-ACP <=> NADP + 6-methyl-3-hydroxy-octanoyl-ACP | cytosol | 1.1.1.100 | QNRV01000001_1_66 or QNRV01000004_1_19 | -
8-methyl-3-oxo-decanoyl-ACP:NADP+ oxidoreductase | H+ + NADPH + 8-methyl-3-oxo-decanoyl-ACP <=> NADP + 8-methyl-3-hydroxy-decanoyl-ACP | cytosol | 1.1.1.100 | QNRV01000001_1_66 or QNRV01000004_1_19 | -
10-methyl-3-oxo-dodecanoyl-ACP:NADP+ oxidoreductase | H+ + NADPH + 10-methyl-3-oxo-dodecanoyl-ACP <=> NADP + 10-methyl-3-hydroxy-dodecanoyl-ACP | cytosol | 1.1.1.100 | QNRV01000001_1_66 or QNRV01000004_1_19 | -
12-methyl-3-oxo-tetra-decanoyl-ACP:NADP+ oxidoreductase | H+ + NADPH + 12-methyl-3-oxo-tetra-decanoyl-ACP <=> NADP + 12-methyl-3-hydroxy-tetra-decanoyl-ACP | cytosol | 1.1.1.100 | QNRV01000001_1_66 or QNRV01000004_1_19 | -
14-methyl-3-oxo-hexa-decanoyl-ACP:NADP+ oxidoreductase | H+ + NADPH + 14-methyl-3-oxo-hexa-decanoyl-ACP <=> NADP + 14-methyl-3-hydroxy-hexa-decanoyl-ACP | cytosol | 1.1.1.100 | QNRV01000001_1_66 or QNRV01000004_1_19 | -
5-methyl-3-oxo-hexanoyl-ACP:NADP+ oxidoreductase | H+ + NADPH + 5-methyl-3-oxo-hexanoyl-ACP <=> NADP + 5-methyl-3-hydroxy-hexanoyl-ACP | cytosol | 1.1.1.100 | QNRV01000001_1_66 or QNRV01000004_1_19 | -
7-methyl-3-oxo-octanoyl-ACP:NADP+ oxidoreductase | H+ + NADPH + 7-methyl-3-oxo-octanoyl-ACP <=> NADP + 7-methyl-3-hydroxy-octanoyl-ACP | cytosol | 1.1.1.100 | QNRV01000001_1_66 or QNRV01000004_1_19 | -
9-methyl-3-oxo-decanoyl-ACP:NADP+ oxidoreductase | H+ + NADPH + 9-methyl-3-oxo-decanoyl-ACP <=> NADP + 9-methyl-3-hydroxy-decanoyl-ACP | cytosol | 1.1.1.100 | QNRV01000001_1_66 or QNRV01000004_1_19 | -
11-methyl-3-oxo-dodecanoyl-ACP:NADP+ oxidoreductase | H+ + NADPH + 11-methyl-3-oxo-dodecanoyl-ACP <=> NADP + 11-methyl-3-hydroxy-dodecanoyl-ACP | cytosol | 1.1.1.100 | QNRV01000001_1_66 or QNRV01000004_1_19 | -
13-methyl-3-oxo-tetra-decanoyl-ACP:NADP+ oxidoreductase | H+ + NADPH + 13-methyl-3-oxo-tetra-decanoyl-ACP <=> NADP + 13-methyl-3-hydroxy-tetra-decanoyl-ACP | cytosol | 1.1.1.100 | QNRV01000001_1_66 or QNRV01000004_1_19 | -
15-methyl-3-oxo-hexa-decanoyl-ACP:NADP+ oxidoreductase | H+ + NADPH + 15-methyl-3-oxo-hexa-decanoyl-ACP <=> NADP + 15-methyl-3-hydroxy-hexa-decanoyl-ACP | cytosol | 1.1.1.100 | QNRV01000001_1_66 or QNRV01000004_1_19 | -
4-methyl-3-oxo-pentanoyl-ACP:NADP+ oxidoreductase | H+ + NADPH + 4-methyl-3-oxo-pentanoyl-ACP <=> NADP + 4-methyl-3-hydroxy-pentanoyl-ACP | cytosol | 1.1.1.100 | QNRV01000001_1_66 or QNRV01000004_1_19 | -
6-methyl-3-oxo-heptanoyl-ACP:NADP+ oxidoreductase | H+ + NADPH + 6-methyl-3-oxo-heptanoyl-ACP <=> NADP + 6-methyl-3-hydroxy-heptanoyl-ACP | cytosol | 1.1.1.100 | QNRV01000001_1_66 or QNRV01000004_1_19 | -
8-methyl-3-oxo-nonanoyl-ACP:NADP+ oxidoreductase | H+ + NADPH + 8-methyl-3-oxo-nonanoyl-ACP <=> NADP + 8-methyl-3-hydroxy-nonanoyl-ACP | cytosol | 1.1.1.100 | QNRV01000001_1_66 or QNRV01000004_1_19 | -
10-methyl-3-oxo-undecanoyl-ACP:NADP+ oxidoreductase | H+ + NADPH + 10-methyl-3-oxo-undecanoyl-ACP <=> NADP + 10-methyl-3-hydroxy-undecanoyl-ACP | cytosol | 1.1.1.100 | QNRV01000001_1_66 or QNRV01000004_1_19 | -
12-methyl-3-oxo-tridecanoyl-ACP:NADP+ oxidoreductase | H+ + NADPH + 12-methyl-3-oxo-tridecanoyl-ACP <=> NADP + 12-methyl-3-hydroxy-tridecanoyl-ACP | cytosol | 1.1.1.100 | QNRV01000001_1_66 or QNRV01000004_1_19 | -
14-methyl-3-oxo-pentadecanoyl-ACP:NADP+ oxidoreductase | H+ + NADPH + 14-methyl-3-oxo-pentadecanoyl-ACP <=> NADP + 14-methyl-3-hydroxy-pentadecanoyl-ACP | cytosol | 1.1.1.100 | QNRV01000001_1_66 or QNRV01000004_1_19 | -
3-Hydroxyoctodecanoyl-ACP:NADP+ oxidoreductase | H+ + NADPH + 3-Oxooctodecanoyl-ACP <=> NADP + 3-Hydroxyoctodecanoyl-ACP | cytosol | 1.1.1.100 | QNRV01000001_1_66 or QNRV01000004_1_19 | -
acyl-[acyl-carrier-protein]:NAD+ oxidoreductase | H+ + NADH + trans-2,3-Dehydroacyl-[acyl-carrier protein] => NAD + Acyl-[acyl-carrier protein] | cytosol | 1.3.1.9 | QNRV01000019_1_58 | -
(3R)-3-Hydroxypalmitoyl-[acyl-carrier protein] hydro-lyase | R-3-hydroxypalmitoyl-acyl-carrierprotein- <=> H2O + 2-Hexadecenoyl-[acyl-carrier protein] | cytosol | 4.2.1.59 | - | -
rxn07579 | H+ + NADH + (2E)-Octadecenoyl-[acp] => NAD + Stearoyl-[acyl-carrier protein] | cytosol | 1.3.1.9 | QNRV01000019_1_58 | -
3-oxoacyl-[acyl-carrier-protein] synthase (n-C12:1) | H+ + Malonyl-acyl-carrierprotein- + cis-dec-3-enoyl-[acyl-carrier protein] => CO2 + ACP + 3-oxo-cis-dodec-5-enoyl-[acyl-carrier protein] | cytosol | 2.3.1.179, 2.3.1.41 | QNRV01000001_1_65 or QNRV01000004_1_17 | -
3-oxoacyl-[acyl-carrier-protein] reductase (n-C12:1) | H+ + NADPH + 3-oxo-cis-dodec-5-enoyl-[acyl-carrier protein] <=> NADP + (R)-3-hydroxy-cis-dodec-5-enoyl-[acyl-carrier protein] | cytosol | 1.1.1.100 | QNRV01000001_1_66 or QNRV01000004_1_19 | -
3-hydroxyacyl-[acyl-carrier-protein] dehydratase (n-C12:1) | (R)-3-hydroxy-cis-dodec-5-enoyl-[acyl-carrier protein] => H2O + trans-3-cis-5-dodecenoyl-[acyl-carrier protein] | cytosol | 4.2.1.59 | - | -
enoyl-[acyl-carrier-protein] reductase (NADH) (n-C12:1) | H+ + NADH + trans-3-cis-5-dodecenoyl-[acyl-carrier protein] <=> NAD + cis-dodec-5-enoyl-[acyl-carrier protein] | cytosol | 1.3.1.9 | QNRV01000019_1_58 | -
3-oxoacyl-[acyl-carrier-protein] synthase (n-C14:1) | H+ + Malonyl-acyl-carrierprotein- + cis-dodec-5-enoyl-[acyl-carrier protein] => CO2 + ACP + 3-oxo-cis-myristol-7-eoyl-[acyl-carrier protein] | cytosol | 2.3.1.179, 2.3.1.41 | QNRV01000001_1_65 or QNRV01000004_1_17 | -
3-oxoacyl-[acyl-carrier-protein] reductase (n-C14:1) | H+ + NADPH + 3-oxo-cis-myristol-7-eoyl-[acyl-carrier protein] <=> NADP + (R)-3-hydroxy-cis-myristol-7-eoyl-[acyl-carrier protein] | cytosol | 1.1.1.100 | QNRV01000001_1_66 or QNRV01000004_1_19 | -
3-hydroxyacyl-[acyl-carrier-protein] dehydratase (n-C14:1) | (R)-3-hydroxy-cis-myristol-7-eoyl-[acyl-carrier protein] => H2O + trans-3-cis-7-myristoleoyl-[acyl-carrier protein] | cytosol | 4.2.1.59 | - | -
enoyl-[acyl-carrier-protein] reductase (NADH) (n-C14:1) | H+ + NADH + trans-3-cis-7-myristoleoyl-[acyl-carrier protein] <=> NAD + Tetradecenoyl-ACP | cytosol | 1.3.1.9 | QNRV01000019_1_58 | -
3-oxoacyl-[acyl-carrier-protein] synthase (n-C16:1) | H+ + Malonyl-acyl-carrierprotein- + Tetradecenoyl-ACP => CO2 + ACP + 3-oxo-cis-palm-9-eoyl-[acyl-carrier protein] | cytosol | 2.3.1.179, 2.3.1.41 | QNRV01000001_1_65 or QNRV01000004_1_17 | -
3-oxoacyl-[acyl-carrier-protein] reductase (n-C16:1) | H+ + NADPH + 3-oxo-cis-palm-9-eoyl-[acyl-carrier protein] <=> NADP + (R)-3-hydroxy-cis-palm-9-eoyl-[acyl-carrier protein] | cytosol | 1.1.1.100 | QNRV01000001_1_66 or QNRV01000004_1_19 | -
3-hydroxyacyl-[acyl-carrier-protein] dehydratase (n-C16:1) | (R)-3-hydroxy-cis-palm-9-eoyl-[acyl-carrier protein] => H2O + trans-3-cis-9-palmitoleoyl-[acyl-carrier protein] | cytosol | 4.2.1.59 | - | -
enoyl-[acyl-carrier-protein] reductase (NADH) (n-C16:1) | H+ + NADH + trans-3-cis-9-palmitoleoyl-[acyl-carrier protein] <=> NAD + Hexadecenoyl-ACP | cytosol | 1.3.1.9 | QNRV01000019_1_58 | -
3-oxoacyl-[acyl-carrier-protein] synthase (n-C18:1) | H+ + Malonyl-acyl-carrierprotein- + Hexadecenoyl-ACP => CO2 + ACP + 3-oxo-cis-vacc-11-enoyl-[acyl-carrier protein] | cytosol | 2.3.1.179, 2.3.1.41 | QNRV01000001_1_65 or QNRV01000004_1_17 | -
3-oxoacyl-[acyl-carrier-protein] reductase (n-C18:1) | H+ + NADPH + 3-oxo-cis-vacc-11-enoyl-[acyl-carrier protein] <=> NADP + (R)-3-hydroxy-cis-vacc-11-enoyl-[acyl-carrier protein] | cytosol | 1.1.1.100 | QNRV01000001_1_66 or QNRV01000004_1_19 | -
3-hydroxyacyl-[acyl-carrier-protein] dehydratase (n-C18:1) | (R)-3-hydroxy-cis-vacc-11-enoyl-[acyl-carrier protein] => H2O + trans-3-cis-11-vacceoyl-[acyl-carrier protein] | cytosol | 4.2.1.59 | - | -
enoyl-[acyl-carrier-protein] reductase (NADH) (n-C18:1) | H+ + NADH + trans-3-cis-11-vacceoyl-[acyl-carrier protein] <=> NAD + Octadecenoyl-ACP | cytosol | 1.3.1.9 | QNRV01000019_1_58 | -
b-ketoacyl synthetase (Iso-C14:0) | 12 H+ + 8 NADPH + 4 Malonyl-acyl-carrierprotein- + Iso-C6:0 ACP => 4 H2O + 8 NADP + 4 CO2 + 4 ACP + Iso-C14:0 ACP | cytosol | 2.3.1.179, 2.3.1.41 | QNRV01000001_1_65 or QNRV01000004_1_17 | -
b-ketoacyl synthetase (Iso-C15:0) | 12 H+ + 8 NADPH + 4 Malonyl-acyl-carrierprotein- + Iso-C7:0 ACP => 4 H2O + 8 NADP + 4 CO2 + 4 ACP + iso-C15:0 ACP | cytosol | 2.3.1.179, 2.3.1.41 | QNRV01000001_1_65 or QNRV01000004_1_17 | -
b-ketoacyl synthetase (C15:0) | 15 H+ + 10 NADPH + 5 Malonyl-acyl-carrierprotein- + Fatty Acid (n-C5:0 ACP) => 5 H2O + 10 NADP + 5 CO2 + 5 ACP + pentadecanoyl-ACP (n-C15:0ACP) | cytosol | 2.3.1.179, 2.3.1.41 | QNRV01000001_1_65 or QNRV01000004_1_17 | -
b-ketoacyl synthetase (Iso-C16:0) | 15 H+ + 10 NADPH + 5 Malonyl-acyl-carrierprotein- + Iso-C6:0 ACP => 5 H2O + 10 NADP + 5 CO2 + 5 ACP + Iso-C16:0 ACP | cytosol | 2.3.1.179, 2.3.1.41 | QNRV01000001_1_65 or QNRV01000004_1_17 | -
b-ketoacyl synthetase (C17:0) | 18 H+ + 12 NADPH + 6 Malonyl-acyl-carrierprotein- + Fatty Acid (n-C5:0 ACP) => 6 H2O + 12 NADP + 6 CO2 + 6 ACP + heptadecanoyl-ACP (n-C17:0ACP) | cytosol | 2.3.1.179, 2.3.1.41 | QNRV01000001_1_65 or QNRV01000004_1_17 | -

Genes: QNRV01000002_1_2, QNRV01000006_1_3, QNRV01000006_1_4, QNRV01000015_1_13, QNRV01000019_1_58, QNRV01000027_1_21, QNRV01000027_1_22, QNRV01000045_1_9, QNRV01000001_1_66, QNRV01000004_1_19, QNRV01000001_1_65, QNRV01000004_1_17, QNRV01000004_1_21

Subsystem: oleate biosynthesis IV (anaerobic)